Pseudomonas_aeruginosa_T6313_SEED_model (liaochen1988/Source_code_for_Pseudomonas_Metabolomics_Paper): Carbon fixation in photosynthetic organisms
Organism: Pseudomonas aeruginosa
5 reactions and 7 genes.
The model file names no subsystems; reactions are grouped by the subsystem or pathway that their identifiers have in BiGG, VMH, KEGG or MetaCyc, so a group may be only a fragment of its pathway.

1. ATP:D-ribulose-5-phosphate 1-phosphotransferase (rxn01111_c0), EC 2.7.1.19
   ATP + D-Ribulose5-phosphate <-> ADP + H+ + D-Ribulose 1,5-bisphosphate  (cytosol_0)
   Genes: fig|287.6629.peg.3624

2. Sedoheptulose 1,7-bisphosphate D-glyceraldehyde-3-phosphate-lyase (rxn01334_c0), EC 4.1.2.-, 4.1.2.13
   Sedoheptulose 1,7-bisphosphate <-> Glycerone-phosphate + D-Erythrose4-phosphate  (cytosol_0)
   Genes: fig|287.6629.peg.693

3. D Fructose 6 phosphate D glyceraldehyde 3 phosphate glycolaldehyde transferase (rxn00785_c0), EC 2.2.1.1
   D-fructose-6-phosphate + Glyceraldehyde3-phosphate <-> D-Xylulose5-phosphate + D-Erythrose4-phosphate  (cytosol_0)
   Genes: fig|287.6629.peg.686

4. Sedoheptulose 1,7-bisphosphate 1-phosphohydrolase (rxn01345_c0), EC 3.1.3.11, 3.1.3.37
   H2O + Sedoheptulose 1,7-bisphosphate -> Phosphate + Sedoheptulose7-phosphate  (cytosol_0)
   Genes: fig|287.6629.peg.11 or fig|287.6629.peg.4928

5. D fructose 6 phosphate D erythrose 4 phosphate lyase adding phosphate acetyl phosphate forming (rxn00548_c0), EC 4.1.2.22
   Phosphate + D-fructose-6-phosphate -> H2O + Acetylphosphate + D-Erythrose4-phosphate  (cytosol_0)
   Genes: fig|287.6629.peg.2385 or fig|287.6629.peg.1502

Genes: fig|287.6629.peg.3624, fig|287.6629.peg.693, fig|287.6629.peg.11, fig|287.6629.peg.4928, fig|287.6629.peg.2385, fig|287.6629.peg.1502, fig|287.6629.peg.686